One subsystem of AGORA2 Sarcina nov ERR1022316, a genome-scale metabolic model of Sarcina nov ERR1022316, version 2.01: 21 reactions and 16 genes.

- chorismate + L-glutamine -> 4-amino-4-deoxychorismate + L-glutamate in the cytosol. 4-amino-4-deoxychorismate synthase (EC 2.6.1.85), encoded by ERR1022316.contigs.RAST.CDS.2182 or ERR1022316.contigs.RAST.CDS.915 or ERR1022316.contigs.RAST.CDS.2181. MetaNetX MNXR30623.
- 4-amino-4-deoxychorismate -> 4-Aminobenzoate + H+ + Pyruvate in the cytosol. 4-aminobenzoate synthase (EC 4.1.3.38), encoded by ERR1022316.contigs.RAST.CDS.2180. MetaNetX MNXR467.
- 2-Amino-4-hydroxy-6-hydroxymethyl-7,8-dihydropteridine + 4-Aminobenzoate -> Dihydropteroate + H2O in the cytosol. dihydropteroate synthase (EC 2.5.1.15), encoded by ERR1022316.contigs.RAST.CDS.2177. MetaNetX MNXR1587.
- ATP + Dihydropteroate + L-glutamate -> ADP + 7,8-Dihydrofolate + H+ + phosphate in the cytosol. dihydrofolate synthase (EC 6.3.2.12), encoded by ERR1022316.contigs.RAST.CDS.283 and ERR1022316.contigs.RAST.CDS.283. MetaNetX MNXR32670.
- 7,8-Dihydrofolate + NADP+ <-> Folate + NADPH in the cytosol. dihydrofolate reductase (EC 1.5.1.3), encoded by ERR1022316.contigs.RAST.CDS.1072. MetaNetX MNXR2269.
- 7,8-Dihydrofolate + H+ + NADPH <-> NADP+ + 5,6,7,8-Tetrahydrofolate in the cytosol. Dihydrofolate Reductase (EC 1.5.1.3), encoded by ERR1022316.contigs.RAST.CDS.1072. Rhea 15012; KEGG R00939; MetaNetX MNXR97401.
- ATP + L-glutamate + 5,6,7,8-Tetrahydrofolate -> ADP + H+ + phosphate + Tetrahydrofolyl-[Glu](2) in the cytosol. TetrahydrofolateL-glutamate gamma-ligase (ADP-forming) (EC 6.3.2.17), encoded by ERR1022316.contigs.RAST.CDS.283 and ERR1022316.contigs.RAST.CDS.283. MetaNetX MNXR82872.
- ATP + Formate + 5,6,7,8-Tetrahydrofolate -> 10-Formyltetrahydrofolate + ADP + phosphate in the cytosol. Formate-Tetrahydrofolate Ligase (EC 6.3.2.17), encoded by ERR1022316.contigs.RAST.CDS.1292. MetaNetX MNXR2319.
- 10-Formyltetrahydrofolate + ATP + 4 L-glutamate -> 10-formyltetrahydrofolate-[Glu](5) + ADP + 3 H2O + H+ + phosphate in the cytosol. Folylpolyglutamate Synthetase (10Fthf) (EC 6.3.2.17), encoded by ERR1022316.contigs.RAST.CDS.283 and ERR1022316.contigs.RAST.CDS.283. MetaNetX MNXR81305.
- H2O + 5,10-Methenyltetrahydrofolate <-> 10-Formyltetrahydrofolate + H+ in the cytosol. Methenyltetrahydrofolate Cyclohydrolase (EC 3.5.4.9), encoded by ERR1022316.contigs.RAST.CDS.1292 or (ERR1022316.contigs.RAST.CDS.3483 and ERR1022316.contigs.RAST.CDS.3483). Rhea 23703; KEGG R01655; MetaNetX MNXR101748.
- 2-Amino-4-hydroxy-6-hydroxymethyl-7,8-dihydropteridine diphosphate + 4-Aminobenzoate -> Dihydropteroate + Diphosphate in the cytosol. dihydropteroate synthase (EC 2.5.1.15), encoded by ERR1022316.contigs.RAST.CDS.2177. MetaNetX MNXR69004.
- 7,8-dihydroneopterin 3-triphosphate(4-) + 3 H2O -> Dihydroneopterin + 2 H+ + 3 phosphate in the cytosol. alkaline phosphatase (Dihydroneopterin) (EC 3.1.3.1), encoded by (ERR1022316.contigs.RAST.CDS.1386 or ERR1022316.contigs.RAST.CDS.1387) or ERR1022316.contigs.RAST.CDS.2178. MetaNetX MNXR603.
- Dihydroneopterin -> 2-Amino-4-hydroxy-6-hydroxymethyl-7,8-dihydropteridine + glycolaldehyde in the cytosol. dihydroneopterin aldolase (EC 4.1.2.25), encoded by ERR1022316.contigs.RAST.CDS.2176. MetaNetX MNXR1567.
- 2-Amino-4-hydroxy-6-hydroxymethyl-7,8-dihydropteridine + ATP -> 2-Amino-4-hydroxy-6-hydroxymethyl-7,8-dihydropteridine diphosphate + AMP + H+ in the cytosol. 2-amino-4-hydroxy-6-hydroxymethyldihydropteridine diphosphokinase (EC 2.7.6.3), encoded by ERR1022316.contigs.RAST.CDS.2176. MetaNetX MNXR55638.
- 5-formyltetrahydrofolate(2-) + ATP -> ADP + 5,10-Methenyltetrahydrofolate + phosphate in the cytosol. 5-Formethyltetrahydrofolate Cyclo-Ligase (EC 6.3.3.2), encoded by ERR1022316.contigs.RAST.CDS.1595. Rhea 10491; KEGG R02301; MetaNetX MNXR99668.
- 5,10-Methylenetetrahydrofolate + NADP+ <-> 5,10-Methenyltetrahydrofolate + NADPH in the cytosol. Methylenetetrahydrofolate Dehydrogenase (NADP) (EC 1.5.1.5), encoded by ERR1022316.contigs.RAST.CDS.3483 and ERR1022316.contigs.RAST.CDS.3483. Rhea 22815; KEGG R01220; MetaNetX MNXR101749.
- 5-Methyltetrahydrofolate + NADP+ <-> 2 H+ + 5,10-Methylenetetrahydrofolate + NADPH in the cytosol. methylenetetrahydrofolate reductase NADPH2 (EC 1.5.1.20), encoded by ERR1022316.contigs.RAST.CDS.2064. MetaNetX MNXR3645.
- GTP + H2O -> Formamidopyrimidine nucleoside triphosphate in the cytosol. GTP 7, 8-8, 9-Dihydrolase (EC 3.5.4.16), encoded by ERR1022316.contigs.RAST.CDS.2179. MetaNetX MNXR2834.
- Formamidopyrimidine nucleoside triphosphate + H2O -> 2,5-Diaminopyrimidine nucleoside triphosphate + Formate + H+ in the cytosol. Formamidopyrimidine Nucleoside Triphosphate 7, 8-8, 9-Dihydrolase (EC 3.5.4.16), encoded by ERR1022316.contigs.RAST.CDS.2179. MetaNetX MNXR85297.
- 2,5-Diaminopyrimidine nucleoside triphosphate -> 2,5-Diamino-6-(5-triphosphoryl-3,4-trihydroxy-2-oxopentyl)- amino-4-oxopyrimidine in the cytosol. GTP 7, 8-8, 9-Dihydrolase (EC 3.5.4.16), encoded by ERR1022316.contigs.RAST.CDS.2179. MetaNetX MNXR74388.
- 7,8-dihydroneopterin 3-triphosphate(4-) + H2O -> 2,5-Diamino-6-(5-triphosphoryl-3,4-trihydroxy-2-oxopentyl)- amino-4-oxopyrimidine in the cytosol. 2-Amino-4-Hydroxy-6- (Erythro-1, 2, 3-Trihydroxypropyl) Dihydropteridine Triphosphate 7, 8-8, 9-Dihydrolase (EC 3.5.4.16), encoded by ERR1022316.contigs.RAST.CDS.2179. MetaNetX MNXR74304.

Genes: ERR1022316.contigs.RAST.CDS.2180, ERR1022316.contigs.RAST.CDS.2182, ERR1022316.contigs.RAST.CDS.915, ERR1022316.contigs.RAST.CDS.2181, ERR1022316.contigs.RAST.CDS.1386, ERR1022316.contigs.RAST.CDS.1387, ERR1022316.contigs.RAST.CDS.2178, ERR1022316.contigs.RAST.CDS.1072, ERR1022316.contigs.RAST.CDS.283, ERR1022316.contigs.RAST.CDS.2176, ERR1022316.contigs.RAST.CDS.2177, ERR1022316.contigs.RAST.CDS.1595, ERR1022316.contigs.RAST.CDS.1292, ERR1022316.contigs.RAST.CDS.2064, ERR1022316.contigs.RAST.CDS.3483, ERR1022316.contigs.RAST.CDS.2179

Subsystem: Folate metabolism